Folate biosynthesis in Atopobium minutum 10063974
Subsystem of 997872.3 (emmamglass/ProbioticsAndWomensHealth), a genome-scale metabolic model of Atopobium minutum 10063974. It holds 11 reactions and 6 genes.
The model file names no subsystems; reactions are grouped by the subsystem or pathway that their identifiers have in BiGG, VMH, KEGG or MetaCyc, so a group may be only a fragment of its pathway.
Gene identifiers with a prefix, such as mtuh:I917_06110, appear to be sequence matches in KEGG and can belong to other species.

- H2O + GTP => 8-amino-2,12,12-trihydroxy-4,4a,5a,6,9,10,11,11a,12,12a-decahydro-[1,3,2]dioxaphosphinino[4',5':5,6]pyrano[3,2-g]pteridine 2-oxide + PPi + H+ in the cytosol. Molybdenum Cofactor Biosynthesis Protein 1 (EC 4.1.99.18), encoded by mtuh:I917_06110.
- ABEE + 2-Amino-4-hydroxy-6-hydroxymethyl-7-8-dihydropteridinediphosphate => PPi + Dihydropteroate in the cytosol. (2-amino-4-hydroxy-7,8-dihydropteridin-6-yl)methyl-diphosphate:4-aminobenzoate 2-amino-4-hydroxydihydropteridine-6-methenyltransferase (EC 2.5.1.15), encoded by pcat:Pcatena_15360.
- Dihydropteroate + ATP + L-Glutamate => ADP + Phosphate + H+ + Dihydrofolate in the cytosol. 7,8-dihydrofolate synthetase (EC 6.3.2.12, 6.3.2.17), encoded by olo:ADJ70_00220.
- 6-hydroxymethyl dihydropterin + ABEE <=> H2O + Dihydropteroate in the cytosol. 2-Amino-4-hydroxy-6-hydroxymethyl-7,8-dihydropteridine:4- (EC 2.5.1.15), encoded by pcat:Pcatena_15360.
- H2O + GTP => Formamidopyrimidine nucleoside triphosphate + H+ in the cytosol. Gtp 8,9-Hydrolase (EC 3.5.4.16), encoded by apv:Apar_0624.
- H2O + Formamidopyrimidine nucleoside triphosphate <=> 2,5-Diaminopyrimidine nucleoside triphosphate + Formate + H+ in the cytosol. Formamidopyrimidine Nucleoside Triphosphate Amidohydrolase (EC 3.5.4.16), encoded by apv:Apar_0624.
- 2,5-Diaminopyrimidine nucleoside triphosphate <=> 2,5-Diamino-6-(5'-triphosphoryl-3',4'-trihydroxy-2'-oxopentyl)- amino-4-oxopyrimidine in the cytosol. 2,5-Diaminopyrimidine Nucleoside Triphosphate Mutase (EC 3.5.4.16), encoded by apv:Apar_0624.
- 2,5-Diamino-6-(5'-triphosphoryl-3',4'-trihydroxy-2'-oxopentyl)- amino-4-oxopyrimidine => 7,8-Dihydroneopterin 3'-triphosphate + H2O in the cytosol. 2-Amino-4-Hydroxy-6-(Erythro-1,2,3-Trihydroxypropyl) Dihydropteridine Triphosphate Hydrolase (EC 3.5.4.16), encoded by apv:Apar_0624.
- 7,8-Dihydroneopterin 3'-triphosphate <=> Triphosphate + 6-Pyruvoyltetrahydropterin in the cytosol. 2-Amino-4-Hydroxy-6-(Erythro-1,2,3-Trihydroxypropyl) Dihydropteridine Triphosphate Lyase (EC 4.2.3.12), encoded by ele:Elen_0320.
- H2O + 7,8-Dihydroneopterin 3'-triphosphate <=> 2-amino-4-oxo-3,4,5,6,7,8-hexahydropteridine-6-carboxylate + H+ + Acetaldehyde + Triphosphate in the cytosol. 7,8-Dihydroneopterin 3'-Triphosphate Acetaldehyde-Lyase (6-Carboxy-5,6,7,8-Tetrahydropterin And Triphosphate-Forming) (EC 4.1.2.50), encoded by ele:Elen_0320.
- 3 H2O + 7,8-Dihydroneopterin 3'-triphosphate => Dihydroneopterin + 3 Phosphate + 2 H+ in the cytosol. 2-Amino-4-Hydroxy-6-(Erythro-1,2,3-Trihydroxypropyl) Dihydropteridine Triphosphate Phosphohydrolase (Alkaline Optimum) (EC 3.1.3.1), encoded by pmo:Pmob_1448.

Genes: mtuh:I917_06110, olo:ADJ70_00220, pcat:Pcatena_15360, apv:Apar_0624, ele:Elen_0320, pmo:Pmob_1448